One subsystem of AGORA2 Clostridiaceae nov ERR2221330, a genome-scale metabolic model of Clostridiaceae nov ERR2221330, version 2.01: 54 reactions and 25 genes.

1. CDP-glycerol polyglycerophosphate glycerophosphotransferase
   N-Acetyl-beta-D-mannosaminyl-1,4-N-acetyl-D- glucosaminyldiphosphoundecaprenol + 45 CDPglycerol ⇌ 45 CMP + 45 proton + Prenol-45n teichoic acid  (cytosol)

2. D-alanine-polyphosphoribitol ligase
   45 D-alanine + 45 ATP + Prenol-45n teichoic acid → 45 AMP + 45 Water + 45 Diphosphate + Prenol-45n teichoic acid-alanine substituted  (cytosol)

3. Teichoic acid D-alanine substituted export
   Peptidoglycan polymer (n-1 subunits) + Prenol-45n teichoic acid-alanine substituted ⇌ glycerol teichoic acid (n=45), linked, D-ala substituted + Undecaprenyl phosphate  (cytosol)
   Genes: unknown gene and (ERR2221330.contigs.RAST.CDS.3095 or ERR2221330.contigs.RAST.CDS.519)

4. UDP-N-acetylglucosamine:undecaprenylphosphate N-acetylglucosamine -1-phosphate transferase, EC 2.7.8.33
   UDP-N-acetyl-alpha-D-glucosamine(2-) + Undecaprenyl phosphate → UMP + Undecaprenyl diphospho N-acetyl-glucosamine  (cytosol)

5. Minor teichoic acid synthesis (n=30)
   Water + 30 UDP-N-acetyl-D-galactosamine(2-) + 30 UDPglucose ⇌ minor teichoic acid (acetylgalactosamine glucose phosphate, n=30) + 30 UDP + 30 UMP  (cytosol)

6. phospho-N-acetylmuramoyl-pentapeptide-transferase (gamma-glutamate), EC 2.7.8.13
   UDP-N-acetylmuramoyl-L-alanyl-gamma-D-glutamyl-L-lysyl-D-alanyl-D-alanine + Undecaprenyl phosphate → Undecaprenyl-diphospho-N-acetylmuramoyl-L-alanyl-gamma-D-glutamyl-L-lysyl-D-alanyl-D-alanine + UMP  (cytosol)
   Genes: ERR2221330.contigs.RAST.CDS.1498

7. UDP-N-acetylglucosamine-N-acetylmuramyl-(pentapeptide)pyrophosphoryl-undecaprenol N-acetylglucosamine transferase, EC 2.4.1.227
   Undecaprenyl-diphospho-N-acetylmuramoyl-L-alanyl-gamma-D-glutamyl-L-lysyl-D-alanyl-D-alanine + UDP-N-acetyl-alpha-D-glucosamine(2-) → proton + Undecaprenyl-diphospho-N-acetylmuramoyl-(N-acetylglucosamine)-L-alanyl-gamma-D-glutamyl-L-lysyl-D-alanyl-D-alanine + UDP  (cytosol)
   Genes: ERR2221330.contigs.RAST.CDS.1478

8. glutamine synthetase (uaaGgla), EC 6.3.1.2
   ATP + Ammonium + Undecaprenyl-diphospho-N-acetylmuramoyl-(N-acetylglucosamine)-L-alanyl-gamma-D-glutamyl-L-lysyl-D-alanyl-D-alanine → ADP + proton + hydrogenphosphate + Undecaprenyl-diphospho-N-acetylmuramoyl-(N-acetylglucosamine)-L-alanyl-D-isoglutaminyl-L-lysyl-D-alanyl-D-alanine  (cytosol)
   Genes: ERR2221330.contigs.RAST.CDS.2450

9. phospho-N-acetylmuramoyl-pentapeptide-transferase (meso-2,6-diaminopimelate), EC 2.7.8.13
   Undecaprenyl phosphate + UDP-N-acetylmuramoyl-L-alanyl-D-glutamyl-meso-2,6-diaminopimeloyl-D-alanyl-D-alanine → Undecaprenyl-diphospho-N-acetylmuramoyl-L-alanyl-D-glutamyl-meso-2,6-diaminopimeloyl-D-alanyl-D-alanine + UMP  (cytosol)
   Genes: ERR2221330.contigs.RAST.CDS.1498

10. UDP-N-acetylglucosamine-N-acetylmuramyl-(pentapeptide)pyrophosphoryl-undecaprenol N-acetylglucosamine transferase, EC 2.4.1.227
   UDP-N-acetyl-alpha-D-glucosamine(2-) + Undecaprenyl-diphospho-N-acetylmuramoyl-L-alanyl-D-glutamyl-meso-2,6-diaminopimeloyl-D-alanyl-D-alanine → proton + Undecaprenyl-diphospho-N-acetylmuramoyl-(N-acetylglucosamine)-L-ala-D-glu-meso-2,6-diaminopimeloyl-D-ala-D-ala + UDP  (cytosol)
   Genes: ERR2221330.contigs.RAST.CDS.1478

11. glutamine synthetase (uaagmda), EC 6.3.1.2
   ATP + Ammonium + Undecaprenyl-diphospho-N-acetylmuramoyl-(N-acetylglucosamine)-L-ala-D-glu-meso-2,6-diaminopimeloyl-D-ala-D-ala → ADP + proton + hydrogenphosphate + Undecaprenyl-diphospho-N-acetylmuramoyl-(N-acetylglucosamine)-L-alanyl-D-glutaminyl-meso-2,6-diaminopimeloyl-D-alanyl-D-alanine  (cytosol)
   Genes: ERR2221330.contigs.RAST.CDS.2450

12. Peptidoglycan subunit synthesis
   Peptidoglycan polymer (n-1 subunits) + proton + Undecaprenyl-diphospho-N-acetylmuramoyl-(N-acetylglucosamine)-L-ala-D-glu-meso-2,6-diaminopimeloyl-D-ala-D-ala → Peptidoglycan polymer (n subunits) + Carbon dioxide + Undecaprenyl diphosphate  (cytosol)
   Genes: ERR2221330.contigs.RAST.CDS.4222 or ERR2221330.contigs.RAST.CDS.1780

13. undecaprenyl-diphosphatase, EC 3.6.1.27
   Water + Undecaprenyl diphosphate → proton + hydrogenphosphate + Undecaprenyl phosphate  (cytosol)
   Genes: ERR2221330.contigs.RAST.CDS.4242 or ERR2221330.contigs.RAST.CDS.3704

14. Teichoic acid glucose substituted export
   Peptidoglycan polymer (n-1 subunits) + Prenol-45n teichoic acid-glucose substituted ⇌ glycerol teichoic acid (n=45), linked, glucose substituted + Undecaprenyl phosphate  (cytosol)
   Genes: unknown gene and (ERR2221330.contigs.RAST.CDS.519 or ERR2221330.contigs.RAST.CDS.3095)

15. Teichoic acid unsubstituted export
   Peptidoglycan polymer (n-1 subunits) + Prenol-45n teichoic acid ⇌ glycerol teichoic acid (n=45), linked, unsubstituted + Undecaprenyl phosphate  (cytosol)
   Genes: unknown gene and (ERR2221330.contigs.RAST.CDS.519 or ERR2221330.contigs.RAST.CDS.3095)

16. Polyglycerol-phosphate alpha-glucosyltransferase
   Prenol-45n teichoic acid + 45 UDPglucose ⇌ 45 proton + Prenol-45n teichoic acid-glucose substituted + 45 UDP  (cytosol)
   Genes: ERR2221330.contigs.RAST.CDS.1374

17. Ethanolamine ammonia-lyase, EC 4.3.1.7
   Ethanolamine → Acetaldehyde + Ammonium  (cytosol)
   Genes: ERR2221330.contigs.RAST.CDS.4382 or ERR2221330.contigs.RAST.CDS.4383

18. glucosamine-1-phosphate N-acetyltransferase, EC 2.3.1.157
   Acetyl-CoA + D-Glucosamine 1-phosphate → N-Acetyl-D-glucosamine 1-phosphate + Coenzyme A + proton  (cytosol)
   Genes: ERR2221330.contigs.RAST.CDS.204 and ERR2221330.contigs.RAST.CDS.204

19. glutamine synthetase (uaaAgld), EC 6.3.1.2
   ATP + Ammonium + Undecaprenyl-diphospho-N-acetylmuramoyl-(N-acetylglucosamine)-L-alanyl-D-glutamyl-L-lysyl-D-alanyl-D-alanine → ADP + proton + hydrogenphosphate + Undecaprenyl-diphospho-N-acetylmuramoyl-(N-acetylglucosamine)-L-alanyl-D-glutaminyl-L-lysyl-D-alanyl-D-alanine  (cytosol)
   Genes: ERR2221330.contigs.RAST.CDS.2450

20. Hexadecanoyl(palmitoyl)-glycerol-3-phosphate O-acyltransferase
   Glycerol 3-phosphate + fa6coa,Iso-C16:0 CoA Isohexadecanoyl-CoA ⇌ 1-hexadecanoyl-sn-glycerol 3-phosphate + Coenzyme A  (cytosol)
   Genes: unknown gene and ERR2221330.contigs.RAST.CDS.1164

21. isoheptadecanoyl-UDP-glucosyltransferase (monoglucosyl)
   1,2-Diisoheptadecanoyl-sn-glycerol + UDPglucose ⇌ proton + Monoglucosyl-1,2 diisoheptadecanoylglycerol + UDP  (cytosol)
   Genes: ERR2221330.contigs.RAST.CDS.3766 or ERR2221330.contigs.RAST.CDS.4075

22. isoheptadecanoyl-UDP-glucosyltransferase (diglucosyl)
   Monoglucosyl-1,2 diisoheptadecanoylglycerol + UDPglucose ⇌ Diglucosyl-1,2 diisoheptadecanoylglycerol + proton + UDP  (cytosol)
   Genes: ERR2221330.contigs.RAST.CDS.4075 or ERR2221330.contigs.RAST.CDS.3766

23. isopentadecanoyl-UDP-glucosyltransferase (monoglucosyl)
   1,2-Diisopentadecanoyl-sn-glycerol + UDPglucose ⇌ proton + Monoglucosyl-1,2 diisopentadecanoylglycerol + UDP  (cytosol)
   Genes: ERR2221330.contigs.RAST.CDS.3766 or ERR2221330.contigs.RAST.CDS.4075

24. isopentadecanoyl-UDP-glucosyltransferase (diglucosyl)
   Monoglucosyl-1,2 diisopentadecanoylglycerol + UDPglucose ⇌ Diglucosyl-1,2 diisopentadecanoylglycerol + proton + UDP  (cytosol)
   Genes: ERR2221330.contigs.RAST.CDS.3766 or ERR2221330.contigs.RAST.CDS.4075

25. isotetradecanoyl-UDP-glucosyltransferase (monoglucosyl)
   1,2-Diisotetradecanoyl-sn-glycerol + UDPglucose ⇌ proton + Monoglucosyl-1,2 diisotetradecanoylglycerol + UDP  (cytosol)
   Genes: ERR2221330.contigs.RAST.CDS.4075 or ERR2221330.contigs.RAST.CDS.3766

26. isotetradecanoyl-UDP-glucosyltransferase (diglucosyl)
   Monoglucosyl-1,2 diisotetradecanoylglycerol + UDPglucose ⇌ Diglucosyl-1,2 diisotetradecanoylglycerol + proton + UDP  (cytosol)
   Genes: ERR2221330.contigs.RAST.CDS.4075 or ERR2221330.contigs.RAST.CDS.3766

27. isohexadecanoyl-UDP-glucosyltransferase (monoglucosyl)
   1,2-Diisohexadecanoyl-sn-glycerol + UDPglucose ⇌ proton + Monoglucosyl-1,2 diisohexadecanoylglycerol + UDP  (cytosol)
   Genes: ERR2221330.contigs.RAST.CDS.3766 or ERR2221330.contigs.RAST.CDS.4075

28. isohexadecanoyl-UDP-glucosyltransferase (diglucosyl)
   Monoglucosyl-1,2 diisohexadecanoylglycerol + UDPglucose ⇌ Diglucosyl-1,2 diisohexadecanoylglycerol + proton + UDP  (cytosol)
   Genes: ERR2221330.contigs.RAST.CDS.3766 or ERR2221330.contigs.RAST.CDS.4075

29. Myristoyl-UDP-glucosyltransferase monoglucosyl
   1,2-Diacyl-sn-glycerol (ditetradecanoyl, n-C14:0) + UDPglucose ⇌ proton + Monoglucosyl-1,2 dimyristoylglycerol + UDP  (cytosol)
   Genes: ERR2221330.contigs.RAST.CDS.4075 or ERR2221330.contigs.RAST.CDS.3766

30. Myristoyl-UDP-glucosyltransferase diglucosyl
   Monoglucosyl-1,2 dimyristoylglycerol + UDPglucose ⇌ Diglucosyl-1,2 dimyristoylglycerol + proton + UDP  (cytosol)
   Genes: ERR2221330.contigs.RAST.CDS.4075 or ERR2221330.contigs.RAST.CDS.3766

31. phosphoglucosamine mutase, EC 5.4.2.10
   D-Glucosamine 1-phosphate ⇌ D-Glucosamine 6-phosphate  (cytosol)
   Genes: ERR2221330.contigs.RAST.CDS.2186

32. Palmitoyl-UDP-glucosyltransferase monoglucosyl
   1,2-Diacyl-sn-glycerol (dihexadecanoyl, n-C16:0) + UDPglucose ⇌ proton + Monoglucosyl-1,2 dipalmitoylglycerol + UDP  (cytosol)
   Genes: ERR2221330.contigs.RAST.CDS.3766 or ERR2221330.contigs.RAST.CDS.4075

33. Palmitoyl-UDP-glucosyltransferase diglucosyl
   Monoglucosyl-1,2 dipalmitoylglycerol + UDPglucose ⇌ Diglucosyl-1,2 dipalmitoylglycerol + proton + UDP  (cytosol)
   Genes: ERR2221330.contigs.RAST.CDS.4075 or ERR2221330.contigs.RAST.CDS.3766

34. Stearoyl-glycerol-3-phosphate O-acyltransferase
   Glycerol 3-phosphate + Stearoyl-CoA (n-C18:0CoA) → 1-octadecanoyl-sn-glycerol 3-phosphate + Coenzyme A  (cytosol)
   Genes: ERR2221330.contigs.RAST.CDS.1164 and unknown gene

35. Stearoyl-UDP-glucosyltransferase monoglucosyl
   1,2-Diacyl-sn-glycerol (dioctadecanoyl, n-C18:0) + UDPglucose → proton + Monoglucosyl-1,2 distearoylglycerol + UDP  (cytosol)
   Genes: ERR2221330.contigs.RAST.CDS.4075 or ERR2221330.contigs.RAST.CDS.3766

36. Stearoyl-UDP-glucosyltransferase diglucosyl
   Monoglucosyl-1,2 distearoylglycerol + UDPglucose → Diglucosyl-1,2 distearoylglycerol + proton + UDP  (cytosol)
   Genes: ERR2221330.contigs.RAST.CDS.3766 or ERR2221330.contigs.RAST.CDS.4075

37. Tetradecanoyl-CoA(myristoyl)-glycerol-3-phosphate O-acyltransferase
   Glycerol 3-phosphate + Tetradecanoyl-CoA (n-C14:0CoA) ⇌ 1-tetradecanoyl-sn-glycerol 3-phosphate + Coenzyme A  (cytosol)
   Genes: unknown gene and ERR2221330.contigs.RAST.CDS.1164

38. DTDP-4-Dehydrorhamnose 3, 5-Epimerase, EC 5.1.3.13
   dTDP-4-dehydro-6-deoxy-alpha-D-glucose(2-) → dTDP-4-dehydro-6-deoxy-L-mannose(2-)  (cytosol)
   Genes: ERR2221330.contigs.RAST.CDS.1363

39. Myristoyl-lipoteichoic acid synthesis n=24 linked glucose substituted
   Myristoyllipoteichoic acid (n=24), linked, unsubstituted + 24 UDPglucose ⇌ 24 proton + Myristoyllipoteichoic acid (n=24), linked, glucose substituted + 24 UDP  (cytosol)
   Genes: ERR2221330.contigs.RAST.CDS.1374

40. Palmitoyl-lipoteichoic acid synthesis n=24 linked glucose substituted
   Palmitoyllipoteichoic acid (n=24), linked, unsubstituted + 24 UDPglucose ⇌ 24 proton + Palmitoyllipoteichoic acid (n=24), linked, glucose substituted + 24 UDP  (cytosol)
   Genes: ERR2221330.contigs.RAST.CDS.1374

41. Stearoyl-lipoteichoic acsd synthesis n=24 linked glucose substituted
   Stearoyllipoteichoic acid (n=24), linked, unsubstituted + 24 UDPglucose ⇌ 24 proton + Stearoyllipoteichoic acid (n=24), linked, glucose substituted + 24 UDP  (cytosol)
   Genes: ERR2221330.contigs.RAST.CDS.1374

42. Anteisopentadecanoyl-lipoteichoic acid synthesis n=24 linked glucose substituted
   Anteisopentadecanoyllipoteichoic acid (n=24), linked, unsubstituted + 24 UDPglucose ⇌ Anteisopentadecanoyllipoteichoic acid (n=24), linked, glucose substituted + 24 proton + 24 UDP  (cytosol)
   Genes: ERR2221330.contigs.RAST.CDS.1374

43. Anteisoheptadecanoyl-lipoteichoic acid synthesis n=24 linked glucose substituted
   Anteisoheptadecanoyllipoteichoic acid (n=24), linked, unsubstituted + 24 UDPglucose ⇌ Anteisoheptadecanoyllipoteichoic acid (n=24), linked, glucose substituted + 24 proton + 24 UDP  (cytosol)
   Genes: ERR2221330.contigs.RAST.CDS.1374

44. Isotetradecanoyl-lipoteichoic acid synthesis n=24 linked glucose substituted
   Isotetradecanoyllipoteichoic acid (n=24), linked, unsubstituted + 24 UDPglucose ⇌ 24 proton + Isotetradecanoyllipoteichoic acid (n=24), linked, glucose substituted + 24 UDP  (cytosol)
   Genes: ERR2221330.contigs.RAST.CDS.1374

45. Isopentadecanoyl-lipoteichoic acid synthesis n=24 linked glucose substituted
   Isopentadecanoyllipoteichoic acid (n=24), linked, unsubstituted + 24 UDPglucose ⇌ 24 proton + Isopentadecanoyllipoteichoic acid (n=24), linked, glucose substituted + 24 UDP  (cytosol)
   Genes: ERR2221330.contigs.RAST.CDS.1374

46. Isohexadecanoyl-lipoteichoic acid synthesis n=24 linked glucose substituted
   Isohexadecanoyllipoteichoic acid (n=24), linked, unsubstituted + 24 UDPglucose ⇌ 24 proton + Isohexadecanoyllipoteichoic acid (n=24), linked, glucose substituted + 24 UDP  (cytosol)
   Genes: ERR2221330.contigs.RAST.CDS.1374

47. Isoheptadecanoyl-lipoteichoic acid synthesis n=24 linked glucose substituted
   Isoheptadecanoyllipoteichoic acid (n=24), linked, unsubstituted + 24 UDPglucose ⇌ 24 proton + Isoheptadecanoyllipoteichoic acid (n=24), linked, glucose substituted + 24 UDP  (cytosol)
   Genes: ERR2221330.contigs.RAST.CDS.1374

48. UDP-N-acetylenolpyruvoylglucosamine reductase, EC 1.1.1.158
   proton + Nicotinamide adenine dinucleotide phosphate - reduced + UDP-N-acetyl-3-O-(1-carboxyvinyl)-D-glucosamine → Nicotinamide adenine dinucleotide phosphate + UDP-N-acetylmuramate  (cytosol)
   Genes: ERR2221330.contigs.RAST.CDS.2289

49. UDP-N-acetylmuramoyl-L-alanine synthetase, EC 6.3.2.8
   L-alanine + ATP + UDP-N-acetylmuramate → ADP + proton + hydrogenphosphate + UDP-N-acetylmuramoyl-L-alanine  (cytosol)
   Genes: ERR2221330.contigs.RAST.CDS.200

50. UDP-N-acetylmuramoyl-L-alanyl-D-glutamate synthetase, EC 6.3.2.9
   ATP + D-Glutamate + UDP-N-acetylmuramoyl-L-alanine → ADP + proton + hydrogenphosphate + UDP-N-acetylmuramoyl-L-alanyl-D-glutamate  (cytosol)
   Genes: ERR2221330.contigs.RAST.CDS.223

51. UDP-N-acetylmuramoyl-L-alanyl-D-glutamyl-meso-2,6-diaminopimelate synthetase, EC 6.3.2.13
   meso-2,6-Diaminoheptanedioate + ATP + UDP-N-acetylmuramoyl-L-alanyl-D-glutamate → ADP + proton + hydrogenphosphate + UDP-N-acetylmuramoyl-L-alanyl-D-gamma-glutamyl-meso-2,6-diaminopimelate  (cytosol)
   Genes: ERR2221330.contigs.RAST.CDS.1496

52. UDP-N-acetylmuramoyl-L-alanyl-D-glutamyl-meso-2,6-diaminopimeloyl-D-alanyl-D-alanine synthetase, EC 6.3.2.15
   D-Alanyl-D-alanine + ATP + UDP-N-acetylmuramoyl-L-alanyl-D-gamma-glutamyl-meso-2,6-diaminopimelate → ADP + proton + hydrogenphosphate + UDP-N-acetylmuramoyl-L-alanyl-D-glutamyl-meso-2,6-diaminopimeloyl-D-alanyl-D-alanine  (cytosol)

53. Undecaprenyl diphosphate synthase, EC 2.5.1.31
   Farnesyl diphosphate + 8 Isopentenyl diphosphate → 8 Diphosphate + Undecaprenyl diphosphate  (cytosol)
   Genes: ERR2221330.contigs.RAST.CDS.3810 or ERR2221330.contigs.RAST.CDS.1190

54. URFGTT, EC 2.1.1.-
   2-Octaprenyl-6-methoxy-1,4-benzoquinone + S-Adenosyl-L-methionine → 2-Octaprenyl-3-methyl-6-methoxy-1,4-benzoquinone + S-Adenosyl-L-homocysteine + proton  (cytosol)
   Genes: ERR2221330.contigs.RAST.CDS.3877

Genes: ERR2221330.contigs.RAST.CDS.4382, ERR2221330.contigs.RAST.CDS.4383, ERR2221330.contigs.RAST.CDS.204, ERR2221330.contigs.RAST.CDS.2450, ERR2221330.contigs.RAST.CDS.1164, ERR2221330.contigs.RAST.CDS.4075, ERR2221330.contigs.RAST.CDS.3766, ERR2221330.contigs.RAST.CDS.1498, ERR2221330.contigs.RAST.CDS.4222, ERR2221330.contigs.RAST.CDS.1780, ERR2221330.contigs.RAST.CDS.2186, ERR2221330.contigs.RAST.CDS.1374, ERR2221330.contigs.RAST.CDS.1363, ERR2221330.contigs.RAST.CDS.3095, ERR2221330.contigs.RAST.CDS.519, ERR2221330.contigs.RAST.CDS.1496, ERR2221330.contigs.RAST.CDS.1478, ERR2221330.contigs.RAST.CDS.223, ERR2221330.contigs.RAST.CDS.200, ERR2221330.contigs.RAST.CDS.2289, ERR2221330.contigs.RAST.CDS.4242, ERR2221330.contigs.RAST.CDS.3704, ERR2221330.contigs.RAST.CDS.3810, ERR2221330.contigs.RAST.CDS.1190, ERR2221330.contigs.RAST.CDS.3877

Subsystem: Cell wall biosynthesis